One subsystem of blankName (saracardoso/Metabolic_Models), a genome-scale metabolic model of Homo sapiens: 59 reactions and 13 genes.

1. MAR03107, EC 1.3.8.7, 1.3.8.8, 1.3.8.9, 1.3.99.-
   docosanoyl-CoA + FAD → (2E)-docosenoyl-CoA + FADH2  (mitochondria)
   Genes: ACADVL or ACADL or ACADM or ACAD9

2. MAR03108, EC 4.2.1.17
   (2E)-docosenoyl-CoA + H2O → 3-hydroxydocosanoyl-CoA  (mitochondria)
   Genes: HADHA and EHHADH and ECHS1

3. MAR03109, EC 1.1.1.35, 1.1.1.211
   3-hydroxydocosanoyl-CoA + NAD+ → 3-oxodocosanoyl-CoA + H+ + NADH  (mitochondria)
   Genes: HSD17B10 and HADHA and HADH

4. MAR03110, EC 2.3.1.16, 1.1.1.211
   3-oxodocosanoyl-CoA + CoA → acetyl-CoA + eicosanoyl-CoA  (mitochondria)
   Genes: HADHA and HADHB and ACAA2

5. MAR03111, EC 1.3.8.7, 1.3.8.8, 1.3.8.9, 1.3.99.-
   eicosanoyl-CoA + FAD → (2E)-eicosenoyl-CoA + FADH2  (mitochondria)
   Genes: ACADVL or ACADL or ACADM or ACAD9

6. MAR03112, EC 4.2.1.17
   (2E)-eicosenoyl-CoA + H2O → 3-hydroxyeicosanoyl-CoA  (mitochondria)
   Genes: HADHA and EHHADH and ECHS1

7. MAR03113, EC 1.1.1.35, 1.1.1.211
   3-hydroxyeicosanoyl-CoA + NAD+ → 3-oxoeicosanoyl-CoA + H+ + NADH  (mitochondria)
   Genes: HSD17B10 and HADHA and HADH

8. MAR03114, EC 2.3.1.16, 1.1.1.211
   3-oxoeicosanoyl-CoA + CoA → acetyl-CoA + stearoyl-CoA  (mitochondria)
   Genes: HADHA and HADHB and ACAA2

9. MAR03115, EC 1.3.8.7, 1.3.8.8, 1.3.8.9, 1.3.99.-
   FAD + stearoyl-CoA → (2E)-octadecenoyl-CoA + FADH2  (mitochondria)
   Genes: ACADVL or ACADL or ACADM or ACAD9 Closed in the default model.

10. MAR03116, EC 4.2.1.17
   (2E)-octadecenoyl-CoA + H2O → 3-hydroxyoctadecanoyl-CoA  (mitochondria)
   Genes: HADHA and EHHADH and ECHS1

11. MAR03117, EC 1.1.1.35, 1.1.1.211
   3-hydroxyoctadecanoyl-CoA + NAD+ → 3-oxooctadecanoyl-CoA + H+ + NADH  (mitochondria)
   Genes: HSD17B10 and HADHA and HADH

12. MAR03118, EC 2.3.1.16, 1.1.1.211
   3-oxooctadecanoyl-CoA + CoA → acetyl-CoA + palmitoyl-CoA  (mitochondria)
   Genes: HADHA and HADHB and ACAA2

13. MAR03121, EC 1.3.8.7, 1.3.8.8, 1.3.8.9, 1.3.99.-
   FAD + palmitoyl-CoA → (2E)-hexadecenoyl-CoA + FADH2  (mitochondria)
   Genes: ACADVL or ACADL or ACADM or ACAD9
   Evidence: PMID 13295225, 1540149 Closed in the default model.

14. MAR03122, EC 4.2.1.17
   (2E)-hexadecenoyl-CoA + H2O → (S)-3-hydroxyhexadecanoyl-CoA  (mitochondria)
   Genes: HADHA and EHHADH and ECHS1
   Evidence: PMID 8012501, 8188243, 1550553

15. MAR03123, EC 1.1.1.35, 1.1.1.211
   (S)-3-hydroxyhexadecanoyl-CoA + NAD+ → 3-oxopalmitoyl-CoA + H+ + NADH  (mitochondria)
   Genes: HSD17B10 and HADHA and HADH
   Evidence: PMID 10231530, 10329704, 1550553, 1651711, 7150615, 8188243, 8687463, 9553139

16. MAR03125, EC 2.3.1.16, 1.1.1.211
   3-oxopalmitoyl-CoA + CoA → acetyl-CoA + myristoyl-CoA  (mitochondria)
   Genes: HADHA and HADHB and ACAA2
   Evidence: PMID 10706581, 1121274, 1679347, 3194209, 6378901, 8241273

17. MAR03128, EC 1.3.8.7, 1.3.8.8, 1.3.8.9, 1.3.99.-
   FAD + myristoyl-CoA → (2E)-tetradecenoyl-CoA + FADH2  (mitochondria)
   Genes: ACADVL or ACADL or ACADM or ACAD9
   Evidence: PMID 13295225, 1540149 Closed in the default model.

18. MAR03129, EC 4.2.1.17
   (2E)-tetradecenoyl-CoA + H2O → (S)-3-hydroxytetradecanoyl-CoA  (mitochondria)
   Genes: HADHA and EHHADH and ECHS1
   Evidence: PMID 8012501, 8188243, 1550553

19. MAR03130, EC 1.1.1.35, 1.1.1.211
   (S)-3-hydroxytetradecanoyl-CoA + NAD+ → 3-oxotetradecanoyl-CoA + H+ + NADH  (mitochondria)
   Genes: HSD17B10 and HADHA and HADH
   Evidence: PMID 10231530, 10329704, 1550553, 1651711, 7150615, 8188243, 8687463, 9553139, 1550553

20. MAR03132, EC 2.3.1.16, 1.1.1.211
   3-oxotetradecanoyl-CoA + CoA → acetyl-CoA + lauroyl-CoA  (mitochondria)
   Genes: HADHA and HADHB and ACAA2
   Evidence: PMID 1121274, 1679347, 3194209, 6378901, 8241273, 1550553

21. MAR03135, EC 1.3.8.7, 1.3.8.8, 1.3.8.9, 1.3.99.-
   FAD + lauroyl-CoA → (2E)-dodecenoyl-CoA + FADH2  (mitochondria)
   Genes: ACADVL or ACADL or ACADM or ACAD9
   Evidence: PMID 13295225, 1540149 Closed in the default model.

22. MAR03136, EC 4.2.1.17
   (2E)-dodecenoyl-CoA + H2O → (S)-3-hydroxydodecanoyl-CoA  (mitochondria)
   Genes: HADHA and EHHADH and ECHS1
   Evidence: PMID 8012501, 8188243, 13295248

23. MAR03137, EC 1.1.1.35, 1.1.1.211
   (S)-3-hydroxydodecanoyl-CoA + NAD+ → 3-oxododecanoyl-CoA + H+ + NADH  (mitochondria)
   Genes: HSD17B10 and HADHA and HADH
   Evidence: PMID 10231530, 10329704, 1550553, 1651711, 7150615, 8188243, 8687463, 9553139, 8687463

24. MAR03139, EC 2.3.1.16, 1.1.1.211
   3-oxododecanoyl-CoA + CoA → acetyl-CoA + decanoyl-CoA  (mitochondria)
   Genes: HADHA and HADHB and ACAA2
   Evidence: PMID 1121274, 1679347, 3194209, 6378901, 8241273, 1550553

25. MAR03142, EC 1.3.8.7, 1.3.99.-
   decanoyl-CoA + FAD → (2E)-decenoyl-CoA + FADH2  (mitochondria)
   Genes: ACADM or ACAD9
   Evidence: PMID 13295225, 3597357

26. MAR03143, EC 4.2.1.17
   (2E)-decenoyl-CoA + H2O → (S)-hydroxydecanoyl-CoA  (mitochondria)
   Genes: HADHA and EHHADH and ECHS1
   Evidence: PMID 8012501, 8188243, 13295248

27. MAR03144, EC 1.1.1.35, 1.1.1.211
   (S)-hydroxydecanoyl-CoA + NAD+ → 3-oxodecanoyl-CoA + H+ + NADH  (mitochondria)
   Genes: HSD17B10 and HADHA and HADH
   Evidence: PMID 10231530, 10329704, 1550553, 1651711, 7150615, 8188243, 8687463, 9553139, 8687463

28. MAR03146, EC 2.3.1.16, 1.1.1.211
   3-oxodecanoyl-CoA + CoA → acetyl-CoA + octanoyl-CoA  (mitochondria)
   Genes: HADHA and HADHB and ACAA2
   Evidence: PMID 1121274, 1679347, 3194209, 6378901, 8241273, 1550553

29. MAR03149, EC 1.3.8.7, 1.3.99.-
   FAD + octanoyl-CoA → (2E)-octenoyl-CoA + FADH2  (mitochondria)
   Genes: ACADM or ACAD9
   Evidence: PMID 13295225, 3597357

30. MAR03150, EC 4.2.1.17
   (2E)-octenoyl-CoA + H2O → (S)-hydroxyoctanoyl-CoA  (mitochondria)
   Genes: HADHA and EHHADH and ECHS1
   Evidence: PMID 8012501, 8188243, 13295248

31. MAR03151, EC 1.1.1.35, 1.1.1.211
   (S)-hydroxyoctanoyl-CoA + NAD+ → 3-oxooctanoyl-CoA + H+ + NADH  (mitochondria)
   Genes: HSD17B10 and HADHA and HADH
   Evidence: PMID 10231530, 10329704, 1550553, 1651711, 7150615, 8188243, 8687463, 9553139, 8687463

32. MAR03153, EC 2.3.1.16, 1.1.1.211
   3-oxooctanoyl-CoA + CoA → acetyl-CoA + hexanoyl-CoA  (mitochondria)
   Genes: HADHA and HADHB and ACAA2
   Evidence: PMID 1121274, 1679347, 3194209, 6378901, 8241273, 1550553

33. MAR03156, EC 1.3.8.5
   FAD + hexanoyl-CoA → (2E)-hexenoyl-CoA + FADH2  (mitochondria)
   Genes: ACADSB
   Evidence: PMID 13295225, 3597357

34. MAR03157, EC 4.2.1.17
   (2E)-hexenoyl-CoA + H2O → (S)-hydroxyhexanoyl-CoA  (mitochondria)
   Genes: HADHA and EHHADH and ECHS1
   Evidence: PMID 8012501, 8188243, 13295248

35. MAR03158, EC 1.1.1.35, 1.1.1.211
   (S)-hydroxyhexanoyl-CoA + NAD+ → 3-oxohexanoyl-CoA + H+ + NADH  (mitochondria)
   Genes: HSD17B10 and HADHA and HADH
   Evidence: PMID 10231530, 10329704, 1550553, 1651711, 7150615, 8188243, 8687463, 9553139, 8687463

36. MAR03160, EC 2.3.1.16, 1.1.1.211
   3-oxohexanoyl-CoA + CoA → acetyl-CoA + butyryl-CoA  (mitochondria)
   Genes: HADHA and HADHB and ACAA2
   Evidence: PMID 10806397, 1121274, 1679347, 1735445, 1979337, 2048733, 3194209, 6378901, 8241273, 1550553

37. MAR03398, EC 4.2.1.17, 1.1.1.35, 1.1.1.211, 1.3.8.7, 1.3.8.8, 1.3.8.9, 2.3.1.16
   (9E)-tetradecenoyl-CoA + 6 CoA + 5 FAD + 6 H2O + 6 NAD+ → 7 acetyl-CoA + 5 FADH2 + 6 H+ + 6 NADH  (mitochondria)
   Genes: ACAA1 or HSD17B10 or ACADVL or HADHA or ACADL or ACADM or ECHS1 or HADHB or HADH or ACAA2 or ACAD9 Closed in the default model.

38. MAR03406, EC 4.2.1.17, 1.1.1.35, 1.1.1.211, 1.3.8.7, 1.3.8.8, 1.3.8.9, 2.3.1.16
   (13Z)-octadecenoyl-CoA + 8 CoA + 7 FAD + 8 H2O + 8 NAD+ → 9 acetyl-CoA + 7 FADH2 + 8 H+ + 8 NADH  (mitochondria)
   Genes: ACAA1 or HSD17B10 or ACADVL or HADHA or ACADL or ACADM or ECHS1 or HADHB or HADH or ACAA2 or ACAD9 Closed in the default model.

39. MAR03407, EC 4.2.1.17, 1.1.1.35, 1.1.1.211, 1.3.8.7, 1.3.8.8, 1.3.8.9, 2.3.1.16
   (9E)-octadecenoyl-CoA + 8 CoA + 7 FAD + 8 H2O + 8 NAD+ → 9 acetyl-CoA + 7 FADH2 + 8 H+ + 8 NADH  (mitochondria)
   Genes: ACAA1 or HSD17B10 or ACADVL or HADHA or ACADL or ACADM or ECHS1 or HADHB or HADH or ACAA2 or ACAD9 Closed in the default model.

40. MAR03408, EC 4.2.1.17, 1.1.1.35, 1.1.1.211, 1.3.8.7, 1.3.8.8, 1.3.8.9, 2.3.1.16
   (7Z)-octadecenoyl-CoA + 8 CoA + 7 FAD + 8 H2O + 8 NAD+ → 9 acetyl-CoA + 7 FADH2 + 8 H+ + 8 NADH  (mitochondria)
   Genes: ACAA1 or HSD17B10 or ACADVL or HADHA or ACADL or ACADM or ECHS1 or HADHB or HADH or ACAA2 or ACAD9 Closed in the default model.

41. MAR03409, EC 4.2.1.17, 1.1.1.35, 1.1.1.211, 1.3.8.7, 1.3.8.8, 1.3.8.9, 2.3.1.16
   (6Z,9Z)-octadecadienoyl-CoA + 8 CoA + 6 FAD + 8 H2O + 8 NAD+ → 9 acetyl-CoA + 6 FADH2 + 8 H+ + 8 NADH  (mitochondria)
   Genes: ACAA1 or HSD17B10 or ACADVL or HADHA or ACADL or ACADM or ECHS1 or HADHB or HADH or ACAA2 or ACAD9 Closed in the default model.

42. MAR03411, EC 4.2.1.17, 1.1.1.35, 1.1.1.211, 1.3.8.7, 1.3.8.8, 1.3.8.9, 2.3.1.16
   9-eicosenoyl-CoA + 9 CoA + 8 FAD + 9 H2O + 9 NAD+ → 10 acetyl-CoA + 8 FADH2 + 9 H+ + 9 NADH  (mitochondria)
   Genes: ACAA1 or HSD17B10 or ACADVL or HADHA or ACADL or ACADM or ECHS1 or HADHB or HADH or ACAA2 or ACAD9 Closed in the default model.

43. MAR03413, EC 4.2.1.17, 1.1.1.35, 1.1.1.211, 1.3.8.7, 1.3.8.8, 1.3.8.9, 2.3.1.16
   (8Z,11Z)-eicosadienoyl-CoA + 9 CoA + 7 FAD + 9 H2O + 9 NAD+ → 10 acetyl-CoA + 7 FADH2 + 9 H+ + 9 NADH  (mitochondria)
   Genes: ACAA1 or HSD17B10 or ACADVL or HADHA or ACADL or ACADM or ECHS1 or HADHB or HADH or ACAA2 or ACAD9 Closed in the default model.

44. MAR03414, EC 4.2.1.17, 1.1.1.35, 1.1.1.211, 1.3.8.7, 1.3.8.8, 1.3.8.9, 2.3.1.16
   (5Z,8Z,11Z)-eicosatrienoyl-CoA + 9 CoA + 6 FAD + 9 H2O + 9 NAD+ → 10 acetyl-CoA + 6 FADH2 + 9 H+ + 9 NADH  (mitochondria)
   Genes: ACAA1 or HSD17B10 or ACADVL or HADHA or ACADL or ACADM or ECHS1 or HADHB or HADH or ACAA2 or ACAD9 Closed in the default model.

45. MAR03416, EC 4.2.1.17, 1.1.1.35, 1.1.1.211, 1.3.8.7, 1.3.8.8, 1.3.8.9, 2.3.1.16
   (11Z)-docosenoyl-CoA + 10 CoA + 9 FAD + 10 H2O + 10 NAD+ → 11 acetyl-CoA + 9 FADH2 + 10 H+ + 10 NADH  (mitochondria)
   Genes: ACAA1 or HSD17B10 or ACADVL or HADHA or ACADL or ACADM or ECHS1 or HADHB or HADH or ACAA2 or ACAD9 Closed in the default model.

46. MAR03421, EC 4.2.1.17, 1.1.1.35, 1.1.1.211, 1.3.8.7, 1.3.8.8, 1.3.8.9, 2.3.1.16
   (7Z,10Z,13Z,16Z)-docosatetraenoyl-CoA + 10 CoA + 6 FAD + 10 H2O + 10 NAD+ → 11 acetyl-CoA + 6 FADH2 + 10 H+ + 10 NADH  (mitochondria)
   Genes: ACAA1 or HSD17B10 or ACADVL or HADHA or ACADL or ACADM or ECHS1 or HADHB or HADH or ACAA2 or ACAD9 Closed in the default model.

47. MAR03422, EC 4.2.1.17, 1.1.1.35, 1.1.1.211, 1.3.8.7, 1.3.8.8, 1.3.8.9, 2.3.1.16
   (4Z,7Z,10Z,13Z,16Z)-docosapentaenoyl-CoA + 10 CoA + 5 FAD + 10 H2O + 10 NAD+ → 11 acetyl-CoA + 5 FADH2 + 10 H+ + 10 NADH  (mitochondria)
   Genes: ACAA1 or HSD17B10 or ACADVL or HADHA or ACADL or ACADM or ECHS1 or HADHB or HADH or ACAA2 or ACAD9 Closed in the default model.

48. MAR03423, EC 4.2.1.17, 1.1.1.35, 1.1.1.211, 1.3.8.7, 1.3.8.8, 1.3.8.9, 2.3.1.16
   (11Z,14Z)-eicosadienoyl-CoA + 9 CoA + 7 FAD + 9 H2O + 9 NAD+ → 10 acetyl-CoA + 7 FADH2 + 9 H+ + 9 NADH  (mitochondria)
   Genes: ACAA1 or HSD17B10 or ACADVL or HADHA or ACADL or ACADM or ECHS1 or HADHB or HADH or ACAA2 or ACAD9 Closed in the default model.

49. MAR03424, EC 4.2.1.17, 1.1.1.35, 1.1.1.211, 1.3.8.7, 1.3.8.8, 1.3.8.9, 2.3.1.16
   (13Z,16Z)-docosadienoyl-CoA + 10 CoA + 8 FAD + 10 H2O + 10 NAD+ → 11 acetyl-CoA + 8 FADH2 + 10 H+ + 10 NADH  (mitochondria)
   Genes: ACAA1 or HSD17B10 or ACADVL or HADHA or ACADL or ACADM or ECHS1 or HADHB or HADH or ACAA2 or ACAD9 Closed in the default model.

50. MAR03425, EC 4.2.1.17, 1.1.1.35, 1.1.1.211, 1.3.8.7, 1.3.8.8, 1.3.8.9, 2.3.1.16
   10,13,16-docosatrienoyl-CoA + 10 CoA + 7 FAD + 10 H2O + 10 NAD+ → 11 acetyl-CoA + 7 FADH2 + 10 H+ + 10 NADH  (mitochondria)
   Genes: ACAA1 or HSD17B10 or ACADVL or HADHA or ACADL or ACADM or ECHS1 or HADHB or HADH or ACAA2 or ACAD9 Closed in the default model.

51. MAR03426, EC 4.2.1.17, 1.1.1.35, 1.1.1.211, 1.3.8.7, 1.3.8.8, 1.3.8.9, 2.3.1.16
   8 CoA + 5 FAD + 8 H2O + linolenoyl-CoA + 8 NAD+ → 9 acetyl-CoA + 5 FADH2 + 8 H+ + 8 NADH  (mitochondria)
   Genes: ACAA1 or HSD17B10 or ACADVL or HADHA or ACADL or ACADM or ECHS1 or HADHB or HADH or ACAA2 or ACAD9 Closed in the default model.

52. MAR09719, EC 4.2.1.17, 1.1.1.35, 1.1.1.211, 1.3.8.7, 1.3.8.8, 1.3.8.9, 2.3.1.16
   (6Z,9Z,12Z,15Z)-octadecatetraenoyl-CoA + 8 CoA + 4 FAD + 8 H2O + 8 NAD+ → 9 acetyl-CoA + 4 FADH2 + 8 H+ + 8 NADH  (mitochondria)
   Genes: ACAA1 or HSD17B10 or ACADVL or HADHA or ACADL or ACADM or ECHS1 or HADHB or HADH or ACAA2 or ACAD9 Closed in the default model.

53. MAR03427, EC 4.2.1.17, 1.1.1.35, 1.1.1.211, 1.3.8.7, 1.3.8.8, 1.3.8.9, 2.3.1.16
   (8Z,11Z,14Z,17Z)-eicosatetraenoyl-CoA + 9 CoA + 5 FAD + 9 H2O + 9 NAD+ → 10 acetyl-CoA + 5 FADH2 + 9 H+ + 9 NADH  (mitochondria)
   Genes: ACAA1 or HSD17B10 or ACADVL or HADHA or ACADL or ACADM or ECHS1 or HADHB or HADH or ACAA2 or ACAD9 Closed in the default model.

54. MAR03428, EC 4.2.1.17, 1.1.1.35, 1.1.1.211, 1.3.8.7, 1.3.8.8, 1.3.8.9, 2.3.1.16
   (5Z,8Z,11Z,14Z,17Z)-eicosapentaenoyl-CoA + 9 CoA + 4 FAD + 9 H2O + 9 NAD+ → 10 acetyl-CoA + 4 FADH2 + 9 H+ + 9 NADH  (mitochondria)
   Genes: ACAA1 or HSD17B10 or ACADVL or HADHA or ACADL or ACADM or ECHS1 or HADHB or HADH or ACAA2 or ACAD9 Closed in the default model.

55. MAR03429, EC 4.2.1.17, 1.1.1.35, 1.1.1.211, 1.3.8.7, 1.3.8.8, 1.3.8.9, 2.3.1.16
   (7Z,10Z,13Z,16Z,19Z)-docosapentaenoyl-CoA + 10 CoA + 5 FAD + 10 H2O + 10 NAD+ → 11 acetyl-CoA + 5 FADH2 + 10 H+ + 10 NADH  (mitochondria)
   Genes: ACAA1 or HSD17B10 or ACADVL or HADHA or ACADL or ACADM or ECHS1 or HADHB or HADH or ACAA2 or ACAD9 Closed in the default model.

56. MAR03430, EC 4.2.1.17, 1.1.1.35, 1.1.1.211, 1.3.8.7, 1.3.8.8, 1.3.8.9, 2.3.1.16
   (4Z,7Z,10Z,13Z,16Z,19Z)-docosahexaenoyl-CoA + 10 CoA + 4 FAD + 10 H2O + 10 NAD+ → 11 acetyl-CoA + 4 FADH2 + 10 H+ + 10 NADH  (mitochondria)
   Genes: ACAA1 or HSD17B10 or ACADVL or HADHA or ACADL or ACADM or ECHS1 or HADHB or HADH or ACAA2 or ACAD9 Closed in the default model.

57. MAR03431, EC 4.2.1.17, 1.1.1.35, 1.1.1.211, 1.3.8.7, 1.3.8.8, 1.3.8.9, 2.3.1.16
   (11Z,14Z,17Z)-eicosatrienoyl-CoA + 9 CoA + 6 FAD + 9 H2O + 9 NAD+ → 10 acetyl-CoA + 6 FADH2 + 9 H+ + 9 NADH  (mitochondria)
   Genes: ACAA1 or HSD17B10 or ACADVL or HADHA or ACADL or ACADM or ECHS1 or HADHB or HADH or ACAA2 or ACAD9 Closed in the default model.

58. MAR03432, EC 4.2.1.17, 1.1.1.35, 1.1.1.211, 1.3.8.7, 1.3.8.8, 1.3.8.9, 2.3.1.16
   13,16,19-docosatrienoyl-CoA + 10 CoA + 7 FAD + 10 H2O + 10 NAD+ → 11 acetyl-CoA + 7 FADH2 + 10 H+ + 10 NADH  (mitochondria)
   Genes: ACAA1 or HSD17B10 or ACADVL or HADHA or ACADL or ACADM or ECHS1 or HADHB or HADH or ACAA2 or ACAD9 Closed in the default model.

59. MAR03433, EC 4.2.1.17, 1.1.1.35, 1.1.1.211, 1.3.8.7, 1.3.8.8, 1.3.8.9, 2.3.1.16
   10,13,16,19-docosatetraenoyl-CoA + 10 CoA + 6 FAD + 10 H2O + 10 NAD+ → 11 acetyl-CoA + 6 FADH2 + 10 H+ + 10 NADH  (mitochondria)
   Genes: ACAA1 or HSD17B10 or ACADVL or HADHA or ACADL or ACADM or ECHS1 or HADHB or HADH or ACAA2 or ACAD9 Closed in the default model.

Genes: ACADVL, ACADL, ACADM, ACAD9, HADHA, EHHADH, ECHS1, HSD17B10, HADH, HADHB, ACAA2, ACADSB, ACAA1

Subsystem: Beta oxidation of even-chain fatty acids (mitochondrial)